Sphingolipid metabolism in Yersinia enterocolitica subsp palearctica YE 150
Subsystem of AGORA2 Yersinia enterocolitica subsp palearctica YE 150, a genome-scale metabolic model of Yersinia enterocolitica subsp palearctica YE 150, version 2.01. It holds 9 reactions and 12 genes.

reaction | equation | compartment | EC | gene rule | PMID
AGAGGCERH: N-Acetyl-D-galactosaminyl-(N-acetylneuraminyl)-D-galactosyl-D-glucosylceramide Hydrolase | N-Acetyl-D-galactosaminyl-1,4-beta-N-acetylneuraminyl-2,3-alpha-D- galactosyl-1,4-beta-D-glucosylceramide + H2O ⇌ N-acetylneuraminate + GA2 | cytosol | - | YE150_RS19305 or YE150_RS00685 or YE150_RS06050 or WP_016266780.1 | -
DGALGCH: (N-Acetylneuraminyl)-D-galactosyl-D-glucosylceramide hydrolase | beta-D-Galactosyl-1,4-beta-D-glucosylceramide + N-acetylneuraminate ⇌ alpha-N-acetylneuraminosyl-(2->3)-beta-D-galactosyl-(1->4)-beta-D-glucosylceramide(1-) + H2O | cytosol | - | YE150_RS00685 or YE150_RS06050 or WP_016266780.1 or YE150_RS19305 | -
BGBGCGH: beta-D-Galactosyl-1,4-beta-D-glucosylceramide galactohydrolase | beta-D-Galactosyl-1,4-beta-D-glucosylceramide + H2O ⇌ D-Galactose + D-glucosyl-N-acylsphingosine | cytosol | - | YE150_RS13480 | -
BGSLGCGH: beta-D-Galactosyl-1,4-beta-D-glucosylceramide galactohydrolase | beta-D-Galactosyl-1,4-beta-D-glucosylceramide + H2O ⇌ beta D-Galactose + D-glucosyl-N-acylsphingosine | cytosol | - | YE150_RS13480 | -
NEU21: Sialidase, Cytosol (Neu2) | N-acetylneuraminosyl-D-galactosyl-N-acetyl-D-galactosaminyl-(N-acetylneuraminosyl)-D-galactosyl-D-glucosylceramide dianion + H2O → N-acetylneuraminate + ganglioside GM1 | cytosol | - | YE150_RS19305 or YE150_RS00685 or YE150_RS06050 or WP_016266780.1 | -
r0788: S-Adenosyl-L-Methionine:Methylethanolamine Phosphate N-Methyltransferase | N-methylethanolaminium phosphate(1-) + S-Adenosyl-L-methionine ⇌ Phosphodimethylethanolamine + S-Adenosyl-L-homocysteine + 2 H+ | cytosol | 2.1.1.103 | WP_005166100.1 or WP_005157725.1 or WP_005157412.1 | -
r0789: S-Adenosyl-L-Methionine:Phosphodimethylethanolamine N-Methyltransferase | Phosphodimethylethanolamine + S-Adenosyl-L-methionine ⇌ S-Adenosyl-L-homocysteine + choline phosphate(1-) | cytosol | 2.1.1.103 | WP_005166100.1 or WP_005157725.1 or WP_005157412.1 | -
HMR_0795: Sphingomyelin Phosphodiesterase | H2O + sphingomyelin betaine → choline phosphate(1-) + N-acylsphingosine + H+ | cytosol | 3.1.4.12 | WP_005156343.1 or YE150_RS11715 or YE150_RS03380 | -
SMS: Sphingomyelin Synthase (Homo Sapiens) | N-acylsphingosine + Phosphatidylcholine → diglyceride + sphingomyelin betaine | cytosol | - | WP_005161546.1 | -